A KEGG organism pathway
Organism: Leptospira mayottensis (Prokaryotes > Bacteria > Spirochaetota > Leptospira) (part 4 of 5)
The steps and any description are KEGG's general ones. This genome's genes are matched to them by orthology.

## Further reactions
  Cobalt-sirohydrochlorin <=> Cobalt-factor III. Cobalt-sirohydrochlorin + S-Adenosyl-L-methionine <=> Cobalt-factor III + S-Adenosyl-L-homocysteine (R05808, EC 2.1.1.151). Catalysed by precorrin-2/cobalt-factor-2 C20-methyltransferase: cobI (DPV73_18180), cobI (DPV73_19670).
  Cobalt-precorrin 4 <=> Cobalt-precorrin 5A. Cobalt-precorrin 4 + S-Adenosyl-L-methionine <=> Cobalt-precorrin 5A + S-Adenosyl-L-homocysteine (R05810, EC 2.1.1.271). Catalysed by precorrin-4/cobalt-precorrin-4 C11-methyltransferase: cobM (DPV73_18165), cobM (DPV73_19655).
  trans-Anhydromevalonate 5-phosphate <=> Isopentenyl phosphate. trans-Anhydromevalonate 5-phosphate <=> Isopentenyl phosphate + CO2 (R12895, EC 4.1.1.126). Catalysed by flavin prenyltransferase: DPV73_14555.
  5-Oxopentanoate <=> Glutarate. 5-Oxopentanoate + NAD+ + H2O <=> Glutarate + NADH + H+ (R02401, EC 1.2.1.20). Catalysed by succinate-semialdehyde dehydrogenase / glutarate-semialdehyde dehydrogenase: DPV73_05970.
  Precorrin 2 <=> Precorrin 3A. S-Adenosyl-L-methionine + Precorrin 2 <=> S-Adenosyl-L-homocysteine + Precorrin 3A + H+ (R03948, EC 2.1.1.130). Catalysed by precorrin-2/cobalt-factor-2 C20-methyltransferase: cobI.
  Precorrin 4 <=> Precorrin 5. S-Adenosyl-L-methionine + Precorrin 4 <=> S-Adenosyl-L-homocysteine + Precorrin 5 (R05181, EC 2.1.1.133). Catalysed by precorrin-4/cobalt-precorrin-4 C11-methyltransferase: cobM.
  D-Glycerate <=> 2-Phospho-D-glycerate. D-Glycerate + ATP <=> 2-Phospho-D-glycerate + ADP (R08572, EC 2.7.1.165). Catalysed by glycerate 2-kinase: DPV73_12085.
  alpha-D-Glucose 6-phosphate <=> beta-D-Glucose 6-phosphate (R02739, EC 5.3.1.9). Catalysed by glucose-6-phosphate isomerase: DPV73_02090.
  2-Phosphoglycolate <=> Glycolate. 2-Phosphoglycolate + H2O <=> Glycolate + Orthophosphate (R01334, EC 3.1.3.18). Catalysed by phosphoglycolate phosphatase: DPV73_11290.
  Malonyl-[acp] methyl ester <=> 3-Ketoglutaryl-[acp] methyl ester. Malonyl-[acp] methyl ester + Malonyl-[acyl-carrier protein] <=> 3-Ketoglutaryl-[acp] methyl ester + CO2 + Acyl-carrier protein (R10115, EC 2.3.1.179). Catalysed by 3-oxoacyl-[acyl-carrier-protein] synthase II: DPV73_17580.
  3-Ketoglutaryl-[acp] methyl ester <=> 3-Hydroxyglutaryl-[acp] methyl ester. 3-Ketoglutaryl-[acp] methyl ester + NADPH + H+ <=> 3-Hydroxyglutaryl-[acp] methyl ester + NADP+ (R10116, EC 1.1.1.100). Catalysed by 3-oxoacyl-[acyl-carrier protein] reductase: DPV73_02885, DPV73_05385, DPV73_10710, DPV73_14510.
  Glutaryl-[acp] methyl ester <=> 3-Ketopimeloyl-[acp] methyl ester. Glutaryl-[acp] methyl ester + Malonyl-[acyl-carrier protein] <=> 3-Ketopimeloyl-[acp] methyl ester + CO2 + Acyl-carrier protein (R10119, EC 2.3.1.179). Catalysed by 3-oxoacyl-[acyl-carrier-protein] synthase II: DPV73_17580.
  3-Ketopimeloyl-[acp] methyl ester <=> 3-Hydroxypimeloyl-[acp] methyl ester. 3-Ketopimeloyl-[acp] methyl ester + NADPH + H+ <=> 3-Hydroxypimeloyl-[acp] methyl ester + NADP+ (R10120, EC 1.1.1.100). Catalysed by 3-oxoacyl-[acyl-carrier protein] reductase: DPV73_02885, DPV73_05385, DPV73_10710, DPV73_14510.
  Uridine <=> alpha-D-Ribose 1-phosphate. Uridine + Orthophosphate <=> Uracil + alpha-D-Ribose 1-phosphate (R01876, EC 2.4.2.2). Catalysed by purine/pyrimidine-nucleoside phosphorylase: DPV73_07035.
  Demethylmenaquinol <=> Menaquinol. Demethylmenaquinol + S-Adenosyl-L-methionine <=> Menaquinol + S-Adenosyl-L-homocysteine (R09736, EC 2.1.1.163). Catalysed by demethylmenaquinone methyltransferase / 2-methoxy-6-polyprenyl-1,4-benzoquinol methylase: DPV73_18370.
  4-Hydroxybenzoate + all-trans-Polyprenyl diphosphate <=> 4-Hydroxy-3-polyprenylbenzoate. all-trans-Polyprenyl diphosphate + 4-Hydroxybenzoate <=> 4-Hydroxy-3-polyprenylbenzoate + Diphosphate (R05000, EC 2.5.1.39). Catalysed by 4-hydroxybenzoate polyprenyltransferase: ubiA (DPV73_14550).
  4-Hydroxy-3-polyprenylbenzoate <=> 2-Polyprenylphenol. 2-Polyprenylphenol + CO2 <=> 4-Hydroxy-3-polyprenylbenzoate (R04985, EC 4.1.1.98). Catalysed by flavin prenyltransferase: DPV73_14555.
  2-Methoxy-6-all-trans-polyprenyl-1,4-benzoquinol <=> 5-Methoxy-2-methyl-3-(all-trans-polyprenyl)benzene-1,4-diol. S-Adenosyl-L-methionine + 2-Methoxy-6-all-trans-polyprenyl-1,4-benzoquinol <=> S-Adenosyl-L-homocysteine + 5-Methoxy-2-methyl-3-(all-trans-polyprenyl)benzene-1,4-diol (R09737, EC 2.1.1.201). Catalysed by demethylmenaquinone methyltransferase / 2-methoxy-6-polyprenyl-1,4-benzoquinol methylase: DPV73_18370.
  N-Succinyl-2-L-amino-6-oxoheptanedioate <=> N-Succinyl-LL-2,6-diaminoheptanedioate. N-Succinyl-LL-2,6-diaminoheptanedioate + 2-Oxoglutarate <=> N-Succinyl-2-L-amino-6-oxoheptanedioate + L-Glutamate (R04475, EC 2.6.1.17). Catalysed by acetylornithine/N-succinyldiaminopimelate aminotransferase: DPV73_13745.
  Cob(II)yrinate a,c diamide <=> Adenosyl cobyrinate a,c diamide. 2 ATP + 2 Cob(II)yrinate a,c diamide + [Reduced NADPH---hemoprotein reductase] <=> 2 Triphosphate + 2 Adenosyl cobyrinate a,c diamide + [Oxidized NADPH---hemoprotein reductase] (R12184, EC 2.5.1.17). Catalysed by cob(I)alamin adenosyltransferase: DPV73_14905.
  N1-(5-Phospho-alpha-D-ribosyl)-5,6-dimethylbenzimidazole <=> alpha-Ribazole. N1-(5-Phospho-alpha-D-ribosyl)-5,6-dimethylbenzimidazole + H2O <=> alpha-Ribazole + Orthophosphate (R04594, EC 3.1.3.73). Catalysed by alpha-ribazole phosphatase: cobC (DPV73_06525).
  trans-Cinnamate <=> cis-3-(3-Carboxyethenyl)-3,5-cyclohexadiene-1,2-diol. trans-Cinnamate + Oxygen + NADH + H+ <=> cis-3-(3-Carboxyethenyl)-3,5-cyclohexadiene-1,2-diol + NAD+ (R06783, EC 1.14.12.19). Catalysed by 3-phenylpropionate/trans-cinnamate dioxygenase ferredoxin component: DPV73_08700.
  2-(1,2-Epoxy-1,2-dihydrophenyl)acetyl-CoA <=> 2-Oxepin-2(3H)-ylideneacetyl-CoA (R09837, EC 5.3.3.18). Catalysed by 2-(1,2-epoxy-1,2-dihydrophenyl)acetyl-CoA isomerase: DPV73_17690.
  3-Oxo-5,6-dehydrosuberyl-CoA <=> 5-Carboxy-2-pentenoyl-CoA. 3-Oxo-5,6-dehydrosuberyl-CoA + CoA <=> 5-Carboxy-2-pentenoyl-CoA + Acetyl-CoA (R09839, EC 2.3.1.223). Catalysed by 2-(1,2-epoxy-1,2-dihydrophenyl)acetyl-CoA isomerase: DPV73_17690.
  3-Oxoadipyl-CoA <=> Succinyl-CoA. Succinyl-CoA + Acetyl-CoA <=> CoA + 3-Oxoadipyl-CoA (R00829, EC 2.3.1.16). Catalysed by acetyl-CoA acyltransferase: DPV73_04530, DPV73_11335.
  2,5-Diamino-6-(5-phospho-D-ribosylamino)pyrimidin-4(3H)-one <=> 2,5-Diamino-6-(5-phospho-D-ribitylamino)pyrimidin-4(3H)-one. 2,5-Diamino-6-(5-phospho-D-ribosylamino)pyrimidin-4(3H)-one + NADH + H+ <=> 2,5-Diamino-6-(5-phospho-D-ribitylamino)pyrimidin-4(3H)-one + NAD+ (R09375, EC 1.1.1.302). Catalysed by 2,5-diamino-6-(ribosylamino)-4(3H)-pyrimidinone 5'-phosphate reductase: DPV73_04130.
  (Z)-But-2-ene-1,2,3-tricarboxylate <=> (2S,3R)-3-Hydroxybutane-1,2,3-tricarboxylate. (2S,3R)-3-Hydroxybutane-1,2,3-tricarboxylate <=> (Z)-But-2-ene-1,2,3-tricarboxylate + H2O (R04425, EC 4.2.1.99). Catalysed by aconitate hydratase A / 2-methylisocitrate dehydratase: DPV73_19375.
  Oxaloacetate <=> L-Aspartate. L-Aspartate + 2-Oxoglutarate <=> Oxaloacetate + L-Glutamate (R00355, EC 2.6.1.1). Catalysed by aspartate aminotransferase: DPV73_13640, DPV73_15890.
  Pyruvate <=> L-Alanine. L-Alanine + 2-Oxoglutarate <=> Pyruvate + L-Glutamate (R00258, EC 2.6.1.2). Catalysed by alanine-synthesizing transaminase: DPV73_00625.
  Anthraniloyl-CoA <=> 2-Methylquinolin-4-ol. Anthraniloyl-CoA + 2 Malonyl-CoA <=> 2-Methylquinolin-4-ol + 3 CO2 + 3 CoA (R12049, EC 2.3.1.-). Catalysed by acyl carrier protein: acpP (DPV73_10725).
  Indoleglycerol phosphate <=> Indole. Indoleglycerol phosphate <=> Indole + D-Glyceraldehyde 3-phosphate (R02340, EC 4.2.1.20). Catalysed by tryptophan synthase alpha chain: DPV73_10650; tryptophan synthase beta chain: trpB.
  Acetate <=> Acetyl-CoA. ATP + Acetate + CoA <=> AMP + Diphosphate + Acetyl-CoA (R00235, EC 6.2.1.1). Catalysed by acetyl-CoA synthetase: acs (DPV73_05850).
  5,10-Methylenetetrahydrofolate <=> 5-Methyltetrahydrofolate. 5-Methyltetrahydrofolate + NAD+ <=> 5,10-Methylenetetrahydrofolate + NADH + H+ (R07168, EC 1.5.1.54). Catalysed by methylenetetrahydrofolate reductase (NADH): metF (DPV73_19230).
  Thiamin monophosphate <=> Thiamine. Thiamin monophosphate + H2O <=> Thiamine + Orthophosphate (R02135, EC 3.1.3.100). Catalysed by ribosome biogenesis GTPase / thiamine phosphate phosphatase: rsgA (DPV73_03950), rsgA (DPV73_04890).
  2-trans,6-trans-Farnesal <=> Farnesoic acid. 2-trans,6-trans-Farnesal + NAD+ + H2O <=> Farnesoic acid + NADH + H+ (R08146, EC 1.2.1.3). Catalysed by aldehyde dehydrogenase (NAD+): DPV73_02815.
  7,8-Dihydroneopterin 3'-triphosphate <=> 6-Pyruvoyltetrahydropterin. 7,8-Dihydroneopterin 3'-triphosphate <=> 6-Pyruvoyltetrahydropterin + Triphosphate (R04286, EC 4.2.3.12). Catalysed by 6-pyruvoyltetrahydropterin/6-carboxytetrahydropterin synthase: queD, DPV73_16370.
  Ammonia <=> L-Glutamine. ATP + L-Glutamate + Ammonia <=> ADP + Orthophosphate + L-Glutamine (R00253, EC 6.3.1.2). Catalysed by glutamine synthetase: glnA (DPV73_11510).
  Pseudaminic acid <=> CMP-pseudaminic acid. Pseudaminic acid + CTP <=> CMP-pseudaminic acid + Diphosphate (R09843, EC 2.7.7.81). Catalysed by pseudaminic acid cytidylyltransferase: pseF (DPV73_15930).
  (2R)-3-Sulfolactate <=> 3-Sulfopyruvate. (2R)-3-Sulfolactate + NAD+ <=> 3-Sulfopyruvate + NADH + H+ (R07136, EC 1.1.1.37). Catalysed by malate dehydrogenase: DPV73_13685.
  Acetyl-CoA + Malonyl-[acyl-carrier protein] <=> Acetoacetyl-[acp]. Acetyl-CoA + Malonyl-[acyl-carrier protein] <=> Acetoacetyl-[acp] + CoA + CO2 (R10707, EC 2.3.1.180). Catalysed by 3-oxoacyl-[acyl-carrier-protein] synthase III: DPV73_17615.
  3-Aminopropanal <=> beta-Alanine. 3-Aminopropanal + NAD+ + H2O <=> beta-Alanine + NADH + H+ (R00904, EC 1.2.1.3). Catalysed by aldehyde dehydrogenase (NAD+): DPV73_02815.
  8-Amino-7-(carboxyamino)nonanoate <=> Dethiobiotin. 8-Amino-7-(carboxyamino)nonanoate + ATP <=> Dethiobiotin + ADP + Orthophosphate (R12934, EC 6.3.3.3). Catalysed by dethiobiotin synthetase: bioD.
  L-Glutamate + L-Cysteine <=> gamma-L-Glutamyl-L-cysteine. ATP + L-Glutamate + L-Cysteine <=> ADP + Orthophosphate + gamma-L-Glutamyl-L-cysteine (R00894, EC 6.3.2.2). Catalysed by glutamate---cysteine ligase: gshA (DPV73_13535).
  S-Adenosyl-L-homocysteine <=> L-Homocysteine. S-Adenosyl-L-homocysteine + H2O <=> Adenosine + L-Homocysteine (R00192, EC 3.13.2.1). Catalysed by adenosylhomocysteinase: DPV73_18645.
  1D-myo-Inositol 3-phosphate <=> myo-Inositol. 1D-myo-Inositol 3-phosphate + H2O <=> myo-Inositol + Orthophosphate (R01187, EC 3.1.3.25). Catalysed by myo-inositol-1(or 4)-monophosphatase: DPV73_04595, DPV73_05335, DPV73_14470.
  N4-Acetylaminobutanal <=> 4-Acetamidobutanoate. N4-Acetylaminobutanal + NAD+ + H2O <=> 4-Acetamidobutanoate + NADH + H+ (R05050, EC 1.2.1.3). Catalysed by aldehyde dehydrogenase (NAD+): DPV73_02815.
  (S)-Malate <=> Pyruvate + CO2. (S)-Malate + NADP+ <=> Pyruvate + CO2 + NADPH + H+ (R00216, EC 1.1.1.40). Catalysed by malate dehydrogenase (oxaloacetate-decarboxylating)(NADP+): DPV73_04695.
  1-Acyl-sn-glycerol 3-phosphate <=> Phosphatidate. Phosphatidate + CoA <=> 1-Acyl-sn-glycerol 3-phosphate + Acyl-CoA (R02241, EC 2.3.1.51). Catalysed by 1-acyl-sn-glycerol-3-phosphate acyltransferase: DPV73_10995.
  2,5-Dioxopentanoate <=> 2-Oxoglutarate. 2,5-Dioxopentanoate + NADP+ + H2O <=> 2-Oxoglutarate + NADPH + H+ (R00264, EC 1.2.1.3). Catalysed by aldehyde dehydrogenase (NAD+): DPV73_02815.
  (S)-1-Pyrroline-5-carboxylate <=> L-Proline. L-Proline + NAD+ <=> (S)-1-Pyrroline-5-carboxylate + NADH + H+ (R01248, EC 1.5.1.2). Catalysed by pyrroline-5-carboxylate reductase: proC.
  Sedoheptulose 7-phosphate <=> D-glycero-alpha-D-manno-Heptose 7-phosphate (R09769, EC 5.3.1.28). Catalysed by D-sedoheptulose 7-phosphate isomerase: DPV73_13465.
  Prephenate <=> Phenylpyruvate. Prephenate <=> Phenylpyruvate + H2O + CO2 (R01373, EC 4.2.1.51). Catalysed by chorismate mutase / prephenate dehydratase: DPV73_17025.
  Phenylpyruvate <=> L-Phenylalanine. L-Phenylalanine + 2-Oxoglutarate <=> Phenylpyruvate + L-Glutamate (R00694, EC 2.6.1.1, 2.6.1.9). Catalysed by aspartate aminotransferase: DPV73_13640, DPV73_15890; histidinol-phosphate aminotransferase: DPV73_00240.
  Succinate semialdehyde <=> Succinate. Succinate semialdehyde + NAD+ + H2O <=> Succinate + NADH + H+ (R00713, EC 1.2.1.16). Catalysed by succinate-semialdehyde dehydrogenase / glutarate-semialdehyde dehydrogenase: DPV73_05970.
  Succinate semialdehyde <=> Succinate. Succinate semialdehyde + NADP+ + H2O <=> Succinate + NADPH + H+ (R00714, EC 1.2.1.16, 1.2.1.79). Catalysed by succinate-semialdehyde dehydrogenase / glutarate-semialdehyde dehydrogenase: DPV73_05970.
  L-Arogenate <=> L-Phenylalanine. L-Arogenate <=> L-Phenylalanine + H2O + CO2 (R00691, EC 4.2.1.51). Catalysed by chorismate mutase / prephenate dehydratase: DPV73_17025.
  UDP-glucuronate <=> UDP-D-xylose. UDP-glucuronate <=> UDP-D-xylose + CO2 (R01384, EC 4.1.1.35). Catalysed by UDP-glucuronate decarboxylase: DPV73_05260.
  2,4-Diacetamido-2,4,6-trideoxy-D-mannopyranose <=> N,N'-Diacetyllegionaminate. 2,4-Diacetamido-2,4,6-trideoxy-D-mannopyranose + Phosphoenolpyruvate + H2O <=> N,N'-Diacetyllegionaminate + Orthophosphate (R10304, EC 2.5.1.101). Catalysed by N,N'-diacetyllegionaminate synthase: neuB (DPV73_15970).
  D-Glucose 1-phosphate <=> D-Glucose 6-phosphate (R08639, EC 5.4.2.2). Catalysed by phosphoglucomutase: DPV73_13750.
  GDP-4-dehydro-6-deoxy-D-mannose <=> GDP-L-fucose. GDP-L-fucose + NADP+ <=> GDP-4-dehydro-6-deoxy-D-mannose + NADPH + H+ (R05692, EC 1.1.1.271). Catalysed by GDP-L-fucose synthase: DPV73_16065.
  Hexadecanoic acid <=> Palmitoyl-CoA. ATP + Hexadecanoic acid + CoA <=> AMP + Palmitoyl-CoA + Diphosphate (R01280, EC 6.2.1.3). Catalysed by long-chain-fatty-acid---CoA ligase: DPV73_05015, DPV73_13845, DPV73_14450.
  Ubiquinone + NADH + H+ => Ubiquinol + NAD+. Ubiquinone + NADH + H+ + 4 H+ <=> Ubiquinol + NAD+ + 4 H+ (R11945, EC 7.1.1.2). Catalysed by NADH-quinone oxidoreductase subunit A: DPV73_02615; NADH-quinone oxidoreductase subunit B: DPV73_02610; NADH-quinone oxidoreductase subunit C: DPV73_02605; NADH-quinone oxidoreductase subunit D: DPV73_02600; NADH-quinone oxidoreductase subunit E: DPV73_02595; NADH-quinone oxidoreductase subunit F: DPV73_02590; NADH-quinone oxidoreductase subunit G: DPV73_04775; NADH-quinone oxidoreductase subunit H: DPV73_02585; NADH-quinone oxidoreductase subunit I: DPV73_04770; NADH-quinone oxidoreductase subunit J: DPV73_02580; NADH-quinone oxidoreductase subunit K: DPV73_02575; NADH-quinone oxidoreductase subunit L: DPV73_02570; NADH-quinone oxidoreductase subunit M: DPV73_02565; NADH-quinone oxidoreductase subunit N: DPV73_02560.
  D-Ribose 5-phosphate <=> 5-Phospho-alpha-D-ribose 1-diphosphate. ATP + D-Ribose 5-phosphate <=> AMP + 5-Phospho-alpha-D-ribose 1-diphosphate (R01049, EC 2.7.6.1). Catalysed by ribose-phosphate pyrophosphokinase: DPV73_07870.
  2-Oxoadipate <=> Glutaryl-CoA. 2-Oxoadipate + CoA + NAD+ <=> Glutaryl-CoA + CO2 + NADH + H+ (R01933, EC 1.2.1.-). Catalysed by dihydrolipoyl dehydrogenase: lpdA; 2-oxoglutarate dehydrogenase E2 component (dihydrolipoamide succinyltransferase): DPV73_17145.
  Malonyl-[acyl-carrier protein] + Hexadecanoyl-[acp] <=> 3-Oxostearoyl-[acp]. Hexadecanoyl-[acp] + Malonyl-[acyl-carrier protein] <=> 3-Oxostearoyl-[acp] + Acyl-carrier protein + CO2 (R07762, EC 2.3.1.179). Catalysed by 3-oxoacyl-[acyl-carrier-protein] synthase II: DPV73_17580.
  3-Oxostearoyl-[acp] <=> (3R)-3-Hydroxyoctadecanoyl-[acyl-carrier protein]. 3-Oxostearoyl-[acp] + NADPH + H+ <=> (3R)-3-Hydroxyoctadecanoyl-[acyl-carrier protein] + NADP+ (R07763, EC 1.1.1.100). Catalysed by 3-oxoacyl-[acyl-carrier protein] reductase: DPV73_02885, DPV73_05385, DPV73_10710, DPV73_14510.
  Octanoic acid <=> [Lipoyl-carrier protein E2]-N6-octanoyl-L-lysine. ATP + Octanoic acid + Lipoyl-carrier protein E2 <=> [Lipoyl-carrier protein E2]-N6-octanoyl-L-lysine + AMP + Diphosphate (R12429, EC 6.3.1.20). Catalysed by lipoate---protein ligase: DPV73_17175.
  CoA <=> Acyl-carrier protein. CoA + Apo-[acyl-carrier protein] <=> Adenosine 3',5'-bisphosphate + Acyl-carrier protein (R01625, EC 2.7.8.7). Catalysed by holo-[acyl-carrier protein] synthase: acpS (DPV73_10580).
  Pantetheine 4'-phosphate <=> Dephospho-CoA. Dephospho-CoA + H2O <=> Pantetheine 4'-phosphate + AMP (R03036, EC 3.6.1.9). Catalysed by nucleoside triphosphate diphosphatase: DPV73_04335.
  Acetoacetyl-CoA <=> Acetoacetate. ATP + Acetoacetate + CoA <=> AMP + Diphosphate + Acetoacetyl-CoA (R01357, EC 6.2.1.16). Catalysed by acetoacetyl-CoA synthetase: DPV73_17225.
  Episterol <=> 5,7,24(28)-Ergostatrienol. Episterol + 2 Ferrocytochrome b5 + Oxygen + 2 H+ <=> 5,7,24(28)-Ergostatrienol + 2 Ferricytochrome b5 + 2 H2O (R07505). Catalysed by Delta7-sterol 5-desaturase: DPV73_10370.
  Propanoyl-CoA <=> 2-Methylacetoacetyl-CoA. Propanoyl-CoA + Acetyl-CoA <=> CoA + 2-Methylacetoacetyl-CoA (R00927, EC 2.3.1.16). Catalysed by acetyl-CoA acyltransferase: DPV73_04530, DPV73_11335.
  L-Glutamate <=> L-Glutamine. L-Glutamine + H2O <=> L-Glutamate + Ammonia (R00256, EC 3.5.1.2, 6.3.5.5). Catalysed by carbamoyl-phosphate synthase large subunit: DPV73_09985; carbamoyl-phosphate synthase small subunit: DPV73_17110; phosphoribosylformylglycinamidine synthase subunit PurQ / glutaminase: DPV73_09245.
  2-Oxoglutaramate <=> 2-Oxoglutarate. 2-Oxoglutaramate + H2O <=> 2-Oxoglutarate + Ammonia (R00269, EC 3.5.1.3). Catalysed by omega-amidase: DPV73_04620.
  L-Glutamate <=> D-Glutamate (R00260, EC 5.1.1.3). Catalysed by glutamate racemase: murI (DPV73_00620).
  2-Oxoglutarate <=> L-Glutamate. 2 L-Glutamate + NADP+ <=> L-Glutamine + 2-Oxoglutarate + NADPH + H+ (R00114, EC 1.4.1.13). Catalysed by glutamate synthase (NADPH) large chain: DPV73_09795.
  (4R)-4-Hydroxy-2-oxoglutarate <=> L-erythro-4-Hydroxyglutamate. L-erythro-4-Hydroxyglutamate + 2-Oxoglutarate <=> (4R)-4-Hydroxy-2-oxoglutarate + L-Glutamate (R05052, EC 2.6.1.1). Catalysed by aspartate aminotransferase: DPV73_13640, DPV73_15890.
  Acetate <=> Acetyl adenylate. ATP + Acetate <=> Diphosphate + Acetyl adenylate (R00316, EC 6.2.1.1). Catalysed by acetyl-CoA synthetase: acs.
  Acetyl adenylate <=> Acetyl-CoA. Acetyl adenylate + CoA <=> AMP + Acetyl-CoA (R00236, EC 6.2.1.1). Catalysed by acetyl-CoA synthetase: acs.
  Acetaldehyde <=> Acetate. Acetaldehyde + NAD+ + H2O <=> Acetate + NADH + H+ (R00710, EC 1.2.1.3). Catalysed by aldehyde dehydrogenase (NAD+): DPV73_02815.
  Acetyl phosphate <=> Acetate. Acetyl phosphate + H2O <=> Acetate + Orthophosphate (R00317, EC 3.6.1.7). Catalysed by acylphosphatase: DPV73_03075.
  Pyruvate <=> Acetyl-CoA. Pyruvate + CoA + NAD+ <=> Acetyl-CoA + CO2 + NADH + H+ (R00209, EC 1.2.1.104). Catalysed by pyruvate dehydrogenase E1 component subunit alpha: pdhA (DPV73_13180); pyruvate dehydrogenase E1 component subunit beta: DPV73_13175; dihydrolipoyl dehydrogenase: lpdA; pyruvate dehydrogenase E2 component (dihydrolipoyllysine-residue acetyltransferase): DPV73_13170.
  L-Cysteate <=> 3-Sulfopyruvate. L-Cysteate + 2-Oxoglutarate <=> 3-Sulfopyruvate + L-Glutamate (R02433, EC 2.6.1.1). Catalysed by aspartate aminotransferase: DPV73_13640, DPV73_15890.
  D-Alanine <=> D-Alanyl-D-alanine. ATP + 2 D-Alanine <=> ADP + Orthophosphate + D-Alanyl-D-alanine (R01150, EC 6.3.2.4). Catalysed by D-alanine-D-alanine ligase: DPV73_11300, DPV73_13300.
  Pyruvate <=> Mercaptopyruvate. Mercaptopyruvate + Thioredoxin <=> Hydrogen sulfide + Pyruvate + Thioredoxin disulfide (R03105, EC 2.8.1.2). Catalysed by thiosulfate/3-mercaptopyruvate sulfurtransferase: DPV73_11040.
  3-Sulfinylpyruvate <=> 3-Sulfino-L-alanine. 3-Sulfino-L-alanine + 2-Oxoglutarate <=> 3-Sulfinylpyruvate + L-Glutamate (R02619, EC 2.6.1.1). Catalysed by aspartate aminotransferase: DPV73_13640, DPV73_15890.
  L-Cysteine + [Enzyme]-cysteine <=> [Enzyme]-S-sulfanylcysteine. [Enzyme]-cysteine + L-Cysteine <=> [Enzyme]-S-sulfanylcysteine + L-Alanine (R07460, EC 2.8.1.7). Catalysed by cysteine desulfurase: DPV73_14275.
  Mercaptopyruvate <=> L-Cysteine. L-Cysteine + 2-Oxoglutarate <=> Mercaptopyruvate + Glutamate (R00896, EC 2.6.1.1). Catalysed by aspartate aminotransferase: DPV73_13640, DPV73_15890.
  Phosphoenolpyruvate <=> Pyruvate. Nucleoside triphosphate + Pyruvate <=> NDP + Phosphoenolpyruvate (R02320, EC 2.7.1.40). Catalysed by pyruvate kinase: pyk.
  Oxaloacetate <=> L-Aspartate. L-Aspartate + H2O + Oxygen <=> Oxaloacetate + Ammonia + Hydrogen peroxide (R00357, EC 1.4.3.16). Catalysed by L-aspartate oxidase: DPV73_16245.
  2-Oxoglutarate <=> Succinyl-CoA. 2-Oxoglutarate + CoA + NAD+ <=> Succinyl-CoA + CO2 + NADH + H+ (R08549, EC 1.2.1.105). Catalysed by 2-oxoglutarate dehydrogenase E1 component: DPV73_17135; dihydrolipoyl dehydrogenase: lpdA; 2-oxoglutarate dehydrogenase E2 component (dihydrolipoamide succinyltransferase): DPV73_17145.
  D-Glutamate <=> D-Glutamine. D-Glutamine + H2O <=> D-Glutamate + Ammonia (R01579, EC 3.5.1.2). Catalysed by phosphoribosylformylglycinamidine synthase subunit PurQ / glutaminase: DPV73_09245.
  4-Hydroxybutanoic acid <=> 4-Hydroxybutyryl-CoA. 4-Hydroxybutanoic acid + Acetyl-CoA <=> 4-Hydroxybutyryl-CoA + Acetate (R05336, EC 2.8.3.-). Catalysed by 4-hydroxybutyrate CoA-transferase: DPV73_19535.
  2-Methylpropanoyl-CoA <=> 2-Methylprop-2-enoyl-CoA. 2-Methylpropanoyl-CoA + Acceptor <=> 2-Methylprop-2-enoyl-CoA + Reduced acceptor (R02661, EC 1.3.8.7). Catalysed by acyl-CoA dehydrogenase: DPV73_02220, DPV73_06340, DPV73_08570, DPV73_12760.
  (S)-3-Hydroxyisobutyrate <=> (S)-Methylmalonate semialdehyde. (S)-3-Hydroxyisobutyrate + NAD+ <=> (S)-Methylmalonate semialdehyde + NADH + H+ (R05066, EC 1.1.1.31). Catalysed by 3-hydroxyisobutyrate dehydrogenase: DPV73_13275.
  (S)-Methylmalonate semialdehyde <=> Methylmalonate. (S)-Methylmalonate semialdehyde + NAD+ + H2O <=> Methylmalonate + NADH + H+ (R03869, EC 1.2.1.3). Catalysed by aldehyde dehydrogenase (NAD+): DPV73_02815.
  Itaconate <=> Itaconyl-CoA. ATP + Itaconate + CoA <=> ADP + Orthophosphate + Itaconyl-CoA (R02404, EC 6.2.1.5). Catalysed by succinyl-CoA synthetase alpha subunit: DPV73_00530; succinyl-CoA synthetase beta subunit: DPV73_00525.
  Glycerone phosphate <=> Methylglyoxal. Glycerone phosphate <=> Methylglyoxal + Orthophosphate (R01016, EC 4.2.3.3). Catalysed by methylglyoxal synthase: DPV73_10485.
  GTP <=> GMP. GTP + H2O <=> GMP + Diphosphate (R00426, EC 3.6.1.9). Catalysed by nucleoside triphosphate diphosphatase: DPV73_04335.
  GTP <=> Guanosine 3'-diphosphate 5'-triphosphate. ATP + GTP <=> AMP + Guanosine 3'-diphosphate 5'-triphosphate (R00429, EC 2.7.6.5). Catalysed by GTP diphosphokinase / guanosine-3',5'-bis(diphosphate) 3'-diphosphatase: DPV73_10345.
  Guanosine 3'-diphosphate 5'-triphosphate <=> Guanosine 3',5'-bis(diphosphate). Guanosine 3'-diphosphate 5'-triphosphate + H2O <=> Guanosine 3',5'-bis(diphosphate) + Orthophosphate (R03409, EC 3.6.1.11, 3.6.1.40). Catalysed by exopolyphosphatase / guanosine-5'-triphosphate,3'-diphosphate pyrophosphatase: DPV73_16420.
  Guanosine 3',5'-bis(diphosphate) <=> GDP. Guanosine 3',5'-bis(diphosphate) + H2O <=> GDP + Diphosphate (R00336, EC 3.1.7.2). Catalysed by GTP diphosphokinase / guanosine-3',5'-bis(diphosphate) 3'-diphosphatase: DPV73_10345.
  GDP <=> GTP. GTP + Pyruvate <=> GDP + Phosphoenolpyruvate (R00430, EC 2.7.1.40). Catalysed by pyruvate kinase: pyk.
  GTP <=> 3',5'-Cyclic GMP. GTP <=> 3',5'-Cyclic GMP + Diphosphate (R00434, EC 4.6.1.1). Catalysed by adenylate cyclase: DPV73_01940, DPV73_02980, DPV73_03925, DPV73_09295, DPV73_09400, DPV73_10665, DPV73_10950, DPV73_11780, DPV73_16320, DPV73_18710.
  Guanine <=> GMP. GMP + Diphosphate <=> Guanine + 5-Phospho-alpha-D-ribose 1-diphosphate (R01229, EC 2.4.2.8). Catalysed by hypoxanthine phosphoribosyltransferase: hpt (DPV73_05880).
  Xanthine <=> Xanthosine 5'-phosphate. Xanthosine 5'-phosphate + Diphosphate <=> Xanthine + 5-Phospho-alpha-D-ribose 1-diphosphate (R02142, EC 2.4.2.8). Catalysed by hypoxanthine phosphoribosyltransferase: hpt.
  Xanthosine 5'-phosphate <=> Xanthosine. Xanthosine 5'-phosphate + H2O <=> Xanthosine + Orthophosphate (R02719, EC 3.1.3.5). Catalysed by 5'/3'-nucleotidase: surE.
  Xanthosine <=> Xanthine. Xanthosine + Orthophosphate <=> Xanthine + alpha-D-Ribose 1-phosphate (R02297, EC 2.4.2.1). Catalysed by purine/pyrimidine-nucleoside phosphorylase: DPV73_07035.
  dGTP <=> dGMP. dGTP + H2O <=> dGMP + Diphosphate (R01855, EC 3.6.1.-). Catalysed by XTP/dITP diphosphohydrolase: rdgB (DPV73_06270).
  dGTP <=> Deoxyguanosine. dGTP + H2O <=> Deoxyguanosine + Triphosphate (R01856, EC 3.1.5.1). Catalysed by dGTPase: DPV73_14305.
  Deoxyguanosine <=> dGMP. dGMP + H2O <=> Deoxyguanosine + Orthophosphate (R01968, EC 3.1.3.5). Catalysed by 5'/3'-nucleotidase: surE.
  Folinic acid <=> 5,10-Methenyltetrahydrofolate. ATP + Folinic acid + H+ <=> ADP + Orthophosphate + 5,10-Methenyltetrahydrofolate (R02301, EC 6.3.3.2). Catalysed by 5-formyltetrahydrofolate cyclo-ligase: DPV73_17060.
  Tetrahydrofolate <=> 10-Formyltetrahydrofolate. L-Methionyl-tRNA + 10-Formyltetrahydrofolate <=> Tetrahydrofolate + N-Formylmethionyl-tRNA (R03940, EC 2.1.2.9). Catalysed by methionyl-tRNA formyltransferase: DPV73_14810, DPV73_15905.
  Tetrahydrofolate <=> 5,10-Methenyltetrahydrofolate. 5'-Phosphoribosylglycinamide + 5,10-Methenyltetrahydrofolate + H2O <=> 5'-Phosphoribosyl-N-formylglycinamide + Tetrahydrofolate (R04326, EC 2.1.2.2). Catalysed by phosphoribosylglycinamide formyltransferase 1: DPV73_14340.
  Thiosulfate <=> Sulfite. Thiosulfate + Cyanide ion <=> Sulfite + Thiocyanate (R01931, EC 2.8.1.1). Catalysed by thiosulfate/3-mercaptopyruvate sulfurtransferase: DPV73_11040.
  Adenylyl sulfate <=> P1,P4-Bis(5'-adenosyl)tetraphosphate. Adenylyl sulfate + ATP <=> Sulfate + P1,P4-Bis(5'-adenosyl)tetraphosphate (R01618, EC 2.7.7.53). Catalysed by ATP adenylyltransferase: DPV73_02725.
  Adenosine <=> Adenine. Adenosine + Orthophosphate <=> Adenine + alpha-D-Ribose 1-phosphate (R01561, EC 2.4.2.1). Catalysed by purine-nucleoside/S-methyl-5'-thioadenosine phosphorylase / adenosine deaminase: DPV73_13730; purine/pyrimidine-nucleoside phosphorylase: DPV73_07035.
  AMP <=> Adenine. AMP + Diphosphate <=> Adenine + 5-Phospho-alpha-D-ribose 1-diphosphate (R00190, EC 2.4.2.7). Catalysed by adenine phosphoribosyltransferase: DPV73_18220.
  P1,P4-Bis(5'-adenosyl)tetraphosphate <=> ADP. ADP + ATP <=> Orthophosphate + P1,P4-Bis(5'-adenosyl)tetraphosphate (R00126, EC 2.7.7.53). Catalysed by ATP adenylyltransferase: DPV73_02725.
  ATP <=> AMP. ATP + H2O <=> AMP + Diphosphate (R00087, EC 3.6.1.9). Catalysed by nucleoside triphosphate diphosphatase: DPV73_04335.
  ATP <=> 3',5'-Cyclic AMP. ATP <=> 3',5'-Cyclic AMP + Diphosphate (R00089, EC 4.6.1.1). Catalysed by adenylate cyclase: DPV73_01940, DPV73_02980, DPV73_03925, DPV73_09295, DPV73_09400, DPV73_10665, DPV73_10950, DPV73_11780, DPV73_16320, DPV73_18710.
  dATP <=> dADP. dATP + Pyruvate <=> dADP + Phosphoenolpyruvate (R01138, EC 2.7.1.40). Catalysed by pyruvate kinase: pyk.
  dADP <=> dAMP. ATP + dAMP <=> ADP + dADP (R01547, EC 2.7.4.3). Catalysed by adenylate kinase: DPV73_07600.
  dAMP <=> Deoxyadenosine. dAMP + H2O <=> Deoxyadenosine + Orthophosphate (R02088, EC 3.1.3.5). Catalysed by 5'/3'-nucleotidase: surE.
  Cob(I)yrinate a,c diamide <=> Adenosyl cobyrinate a,c diamide. Cob(I)yrinate a,c diamide + ATP <=> Adenosyl cobyrinate a,c diamide + Triphosphate (R05220, EC 2.5.1.17). Catalysed by cob(I)alamin adenosyltransferase: DPV73_14905.
  1-(5'-Phosphoribosyl)-5-amino-4-imidazolecarboxamide <=> 5-Amino-4-imidazolecarboxyamide. 1-(5'-Phosphoribosyl)-5-amino-4-imidazolecarboxamide + Diphosphate <=> 5-Amino-4-imidazolecarboxyamide + 5-Phospho-alpha-D-ribose 1-diphosphate (R04378, EC 2.4.2.7). Catalysed by adenine phosphoribosyltransferase: DPV73_18220.
  IMP <=> Hypoxanthine. IMP + Diphosphate <=> Hypoxanthine + 5-Phospho-alpha-D-ribose 1-diphosphate (R01132, EC 2.4.2.8). Catalysed by hypoxanthine phosphoribosyltransferase: hpt.
  Dimethylallyl diphosphate <=> tRNA containing 6-isopentenyladenosine. Dimethylallyl diphosphate + tRNA adenine <=> Diphosphate + tRNA containing 6-isopentenyladenosine (R01122, EC 2.5.1.75). Catalysed by tRNA dimethylallyltransferase: miaA (DPV73_16220).
  3-Methyl-2-oxobutanoic acid <=> L-Valine. L-Valine + Pyruvate <=> 3-Methyl-2-oxobutanoic acid + L-Alanine (R01215, EC 2.6.1.66). Catalysed by valine--pyruvate aminotransferase: DPV73_04745; alanine-synthesizing transaminase: DPV73_00625.
  D-Fructose 1-phosphate <=> Glycerone phosphate. D-Fructose 1-phosphate <=> Glycerone phosphate + D-Glyceraldehyde (R02568, EC 4.1.2.13). Catalysed by fructose-bisphosphate aldolase, class I: DPV73_16165.
  beta-D-Glucose <=> beta-D-Glucose 6-phosphate. ATP + beta-D-Glucose <=> ADP + beta-D-Glucose 6-phosphate (R01600, EC 2.7.1.2). Catalysed by glucokinase: DPV73_17545.
  CTP <=> CMP. CTP + H2O <=> CMP + Diphosphate (R00515, EC 3.6.1.9, 3.6.1.-). Catalysed by nucleoside triphosphate diphosphatase: DPV73_04335; nucleoside triphosphate pyrophosphatase: DPV73_05400.
  CMP <=> Cytidine. CMP + H2O <=> Cytidine + Orthophosphate (R00511, EC 3.1.3.5). Catalysed by 5'/3'-nucleotidase: surE.
  Cytidine <=> Cytosine. Cytidine + Orthophosphate <=> Cytosine + alpha-D-Ribose 1-phosphate (R02296, EC 2.4.2.2). Catalysed by purine/pyrimidine-nucleoside phosphorylase: DPV73_07035.
  CDP <=> CMP. ATP + CMP <=> ADP + CDP (R00512, EC 2.7.4.25). Catalysed by CMP/dCMP kinase: DPV73_17010.
  dCTP <=> dUTP. dCTP + H2O <=> dUTP + Ammonia (R02325, EC 3.5.4.13). Catalysed by dCTP deaminase: DPV73_05165.
  dUDP <=> dUMP. ATP + dUMP <=> ADP + dUDP (R02098, EC 2.7.4.9). Catalysed by dTMP kinase: tmk.
  L-Lysine <=> (3S)-3,6-Diaminohexanoate (R00461, EC 5.4.3.2). Catalysed by lysine 2,3-aminomutase: DPV73_11295, DPV73_19475.
  L-Serine <=> 5,10-Methylenetetrahydromethanopterin. L-Serine + 5,6,7,8-Tetrahydromethanopterin <=> 5,10-Methylenetetrahydromethanopterin + Glycine + H2O (R09099, EC 2.1.2.1). Catalysed by glycine hydroxymethyltransferase: glyA.
  Chitobiose <=> N-Acetyl-D-glucosamine. Chitobiose + H2O <=> 2 N-Acetyl-D-glucosamine (R00022, EC 3.2.1.52). Catalysed by beta-N-acetylhexosaminidase: DPV73_11935.
  Uroporphyrinogen I <=> Coproporphyrinogen I. Uroporphyrinogen I <=> Coproporphyrinogen I + 4 CO2 (R04972, EC 4.1.1.37). Catalysed by uroporphyrinogen decarboxylase: DPV73_19180.
  Heme <=> Heme O. Heme + H2O + trans,trans-Farnesyl diphosphate <=> Heme O + Diphosphate (R07411, EC 2.5.1.141). Catalysed by heme o synthase: cyoE (DPV73_06690).
  Heme O <=> Heme A. Heme O + H2O + 2 Acceptor <=> Heme A + 2 Reduced acceptor (R07412, EC 1.17.99.9). Catalysed by heme a synthase: DPV73_06695.
  Heme <=> Biliverdin. Heme + 6 Reduced ferredoxin + 3 Oxygen + 6 H+ <=> Biliverdin + Fe2+ + CO + 6 Oxidized ferredoxin + 3 H2O (R11579, EC 1.14.15.20). Catalysed by heme oxygenase (biliverdin-producing, ferredoxin): DPV73_18250.
  Hydroxyproline <=> L-1-Pyrroline-3-hydroxy-5-carboxylate. Hydroxyproline + NAD+ <=> L-1-Pyrroline-3-hydroxy-5-carboxylate + NADH + H+ (R03291, EC 1.5.1.2). Catalysed by pyrroline-5-carboxylate reductase: proC.
  Hydroxyproline <=> L-1-Pyrroline-3-hydroxy-5-carboxylate. Hydroxyproline + NADP+ <=> L-1-Pyrroline-3-hydroxy-5-carboxylate + NADPH + H+ (R03293, EC 1.5.1.2). Catalysed by pyrroline-5-carboxylate reductase: proC.
  alpha-D-Ribose 1-phosphate <=> D-Ribose 5-phosphate (R01057, EC 5.4.2.2). Catalysed by phosphoglucomutase: DPV73_13750.
  UMP <=> UTP. UTP + H2O <=> UMP + Diphosphate (R00662, EC 3.6.1.9, 3.6.1.-). Catalysed by nucleoside triphosphate diphosphatase: DPV73_04335; nucleoside triphosphate pyrophosphatase: DPV73_05400.

This pathway is Metabolic pathways - Leptospira mayottensis.
KEGG pathway lmay01100
